Lactobacillus sucicola DSM 21376 = JCM 15457 (Tjmoutinho/Lactobacillus): Folate biosynthesis
Organism: Liquorilactobacillus sucicola DSM 21376 = JCM 15457
8 reactions and 3 genes.
The model file names no subsystems; reactions are grouped by the subsystem or pathway that their identifiers have in BiGG, VMH, KEGG or MetaCyc, so a group may be only a fragment of its pathway.

1. 2-amino-4-hydroxy-6-hydroxymethyl-7,8-dihydropteridine-diphosphate:4-aminobenzoate 2-amino-4-hydroxydihydropteridine-6-methenyltransferase, EC 2.5.1.15
   ABEE + 2-Amino-4-hydroxy-6-hydroxymethyl-7-8-dihydropteridinediphosphate → PPi + H+ + Dihydropteroate  (cytosol)
   Genes: 1423806_._3_._peg_._526

2. 2-amino-4-hydroxy-6-hydroxymethyl-7,8-dihydropteridine:4-aminobenzoate 2-amino-4-hydroxydihydropteridine-6-methenyltransferase, EC 2.5.1.15
   ABEE + 6-hydroxymethyl dihydropterin ⇌ H2O + Dihydropteroate  (cytosol)
   Genes: 1423806_._3_._peg_._526

3. 7,8-dihydropteroate:L-glutamate ligase (ADP-forming), EC 6.3.2.12, 6.3.2.17
   ATP + L-Glutamate + Dihydropteroate → ADP + Phosphate + H+ + Dihydrofolate  (cytosol)
   Genes: 1423806_._3_._peg_._1384 and 1423806_._3_._peg_._1384

4. GTP 8,9-hydrolase, EC 3.5.4.16
   H2O + GTP → Formamidopyrimidine nucleoside triphosphate  (cytosol)
   Genes: 1423806_._3_._peg_._155

5. formamidopyrimidine nucleoside triphosphate amidohydrolase, EC 3.5.4.16
   H2O + Formamidopyrimidine nucleoside triphosphate ⇌ Formate + H+ + 2,5-Diaminopyrimidine nucleoside triphosphate  (cytosol)
   Genes: 1423806_._3_._peg_._155

6. 2,5-Diaminopyrimidine nucleoside triphosphate mutase, EC 3.5.4.16
   2,5-Diaminopyrimidine nucleoside triphosphate ⇌ 2,5-Diamino-6-(5'-triphosphoryl-3',4'-trihydroxy-2'-oxopentyl)- amino-4-oxopyrimidine  (cytosol)
   Genes: 1423806_._3_._peg_._155

7. 2-Amino-4-hydroxy-6-(erythro-1,2,3-trihydroxypropyl) dihydropteridine triphosphate hydrolase, EC 3.5.4.16
   2,5-Diamino-6-(5'-triphosphoryl-3',4'-trihydroxy-2'-oxopentyl)- amino-4-oxopyrimidine → H2O + 7,8-Dihydroneopterin 3'-triphosphate  (cytosol)
   Genes: 1423806_._3_._peg_._155

8. Tetrahydrofolate:L-glutamate gamma-ligase (ADP-forming), EC 6.3.2.17
   ATP + L-Glutamate + Tetrahydrofolate → ADP + Phosphate + H+ + THF-L-glutamate  (cytosol)
   Genes: 1423806_._3_._peg_._1384 and 1423806_._3_._peg_._1384